One subsystem of Alcanivorax-pacificus (paromita98/RECONSTRUCTION-OF-GENOME-SCALE-METABOLIC-MODEL), a genome-scale metabolic model of Isoalcanivorax pacificus: 4 reactions and 3 genes.

1. 5-Methyltetrahydropteroyltri-L-glutamate:L-homocysteine S-methyltransferase, EC 2.1.1.14
   Homocysteine + 5-Methyltetrahydropteroyltri-L-glutamate -> L-Methionine + Tetrahydropteroyltri-L-glutamate  (cytosol)
   Genes: NZ_CP004387_1_1457888_1455609

2. ATP:L-methionine S-adenosyltransferase, EC 2.5.1.6, 2.4.2.13
   H2O + ATP + L-Methionine -> PPi + Phosphate + H+ + S-Adenosyl-L-methionine  (cytosol)
   Genes: NZ_CP004387_1_159737_158616

3. 5-methyltetrahydropteroyltri-L-glutamate:L-selenohomocysteine Se-methyltransferase, EC 2.1.1.14
   5-Methyltetrahydropteroyltri-L-glutamate + Selenohomocysteine <-> Tetrahydropteroyltri-L-glutamate + Selenomethionine  (cytosol)
   Genes: NZ_CP004387_1_1457888_1455609 or NZ_CP004387_1_2038803_2035222

4. ATP:L-selenomethione S-adenosyltransferase, EC 2.5.1.6, 2.4.2.13
   H2O + ATP + Selenomethionine -> PPi + Phosphate + H+ + Se-Adenosylselenomethionine  (cytosol)
   Genes: NZ_CP004387_1_159737_158616

Genes: NZ_CP004387_1_159737_158616, NZ_CP004387_1_1457888_1455609, NZ_CP004387_1_2038803_2035222

Subsystem: S-adenosyl-L-methionine cycle II